One subsystem of Path2Models BMID000000140934, a genome-scale metabolic model of Robiginitalea biformata (strain ATCC BAA-864 / HTCC2501 / KCTC 12146): 15 reactions and 30 genes.
The model assigns no subsystems; reactions are grouped by the KEGG pathway of their KEGG reaction, so a group may be only a fragment of its pathway. Arrows are two-way because the pipeline did not curate directions.

1. D-fructose-1,6-bisphosphate D-glyceraldehyde-3-phosphate-lyase (glycerone-phosphate-forming), EC 4.1.2.13
   D-fructofuranose 1,6-bisphosphate(4-) ⇌ D-glyceraldehyde 3-phosphate + glycerone phosphate  (intracellular)
   Genes: RB2501_02710 or RB2501_04805 or MetaCyc_GH7G_304_MONOMER or MetaCyc_GH7G_3138_MONOMER
   KEGG R01068, R01070

2. D-glyceraldehyde-3-phosphate aldose-ketose-isomerase, EC 5.3.1.1
   glycerone phosphate ⇌ D-glyceraldehyde 3-phosphate  (intracellular)
   Genes: RB2501_10617 or MetaCyc_GH7G_1473_MONOMER
   KEGG R01015

3. D-Fructose 1-phosphate D-glyceraldehyde-3-phosphate-lyase, EC 4.1.2.13
   D-glyceraldehyde + glycerone phosphate ⇌ D-fructofuranose 1-phosphate(2-)  (intracellular)
   Genes: RB2501_02710 or RB2501_04805 or MetaCyc_GH7G_304_MONOMER or MetaCyc_GH7G_3138_MONOMER
   KEGG R02568

4. ATP:D-fructose-6-phosphate 1-phosphotransferase, EC 2.7.1.11
   H(+) + D-fructofuranose 1,6-bisphosphate(4-) + ADP ⇌ ATP + beta-D-fructofuranose 6-phosphate(2-)  (intracellular)
   Genes: RB2501_13019 or RB2501_13234 or RB2501_05085 or MetaCyc_GH7G_1997_MONOMER
   KEGG R00756, R04779

5. D-Fructose-1,6-bisphosphate 1-phosphohydrolase, EC 3.1.3.11
   H2O + D-fructofuranose 1,6-bisphosphate(4-) ⇌ beta-D-fructofuranose 6-phosphate(2-) + phosphate  (intracellular)
   Genes: RB2501_05085 or RB2501_13019 or RB2501_13234 or MetaCyc_GH7G_361_MONOMER
   KEGG R00762, R04780

6. ATP:D-fructose 6-phosphotransferase, EC 2.7.1.1, 2.7.1.4
   H(+) + ADP + beta-D-fructofuranose 6-phosphate(2-) ⇌ beta-D-fructofuranose + ATP  (intracellular)
   Genes: RB2501_07660
   KEGG R00760, R00867

7. alpha-D-Glucose aldose-ketose-isomerase, EC 5.3.1.5
   alpha-D-glucose ⇌ beta-D-fructofuranose  (intracellular)
   Genes: RB2501_04540
   KEGG R00878

8. D-mannose-6-phosphate aldose-ketose-isomerase, EC 5.3.1.8
   beta-D-fructofuranose 6-phosphate(2-) ⇌ D-mannopyranose 6-phosphate(2-)  (intracellular)
   Genes: RB2501_02000 or MetaCyc_GH7G_1069_MONOMER or MetaCyc_GH7G_2993_MONOMER
   KEGG R00772, R01819

9. D-mannose 6-phosphate 1,6-phosphomutase, EC 5.4.2.8
   alpha-D-mannose 1-phosphate(2-) ⇌ D-mannopyranose 6-phosphate(2-)  (intracellular)
   Genes: RB2501_14589 or MetaCyc_GH7G_2270_MONOMER or MetaCyc_GH7G_2663_MONOMER
   KEGG R01818

10. diphosphate:D-fructose-6-phosphate 1-phosphotransferase, EC 2.7.1.90
   H(+) + D-fructofuranose 1,6-bisphosphate(4-) + phosphate ⇌ diphosphate(3-) + beta-D-fructofuranose 6-phosphate(2-)  (intracellular)
   Genes: RB2501_05085 or RB2501_13019 or RB2501_13234 or MetaCyc_GH7G_1954_MONOMER or MetaCyc_GH7G_1997_MONOMER
   KEGG R00764, R02073

11. GTP:alpha-D-mannose-1-phosphate guanylyltransferase, EC 2.7.7.13
   H(+) + GTP + alpha-D-mannose 1-phosphate(2-) ⇌ diphosphate(3-) + GDP-alpha-D-mannose  (intracellular)
   Genes: RB2501_09670 or MetaCyc_GH7G_1292_MONOMER
   KEGG R00885

12. GDP-mannose 4,6-hydro-lyase (GDP-4-dehydro-6-deoxy-D-mannose-forming), EC 4.2.1.47
   H2O + GDP-4-dehydro-6-deoxy-alpha-D-mannose(2-) ⇌ GDP-alpha-D-mannose  (intracellular)
   Genes: RB2501_01146 or RB2501_06715 or MetaCyc_GH7G_690_MONOMER or MetaCyc_GH7G_2823_MONOMER
   KEGG R00888

13. GDP:D-mannose-1-phosphate guanylyltransferase, EC 2.7.7.22
   H(+) + GDP-alpha-D-mannose + phosphate ⇌ H(+) + GDP(2-) + alpha-D-mannose 1-phosphate(2-)  (intracellular)
   Genes: RB2501_09670 or MetaCyc_GH7G_1292_MONOMER
   KEGG R00883

14. GDP-L-fucose:NADP+ 4-oxidoreductase (3,5-epimerizing), EC 1.1.1.271
   H(+) + GDP-4-dehydro-6-deoxy-alpha-D-mannose(2-) + NADPH ⇌ GDP-beta-L-fucose(2-) + NADP(+)  (intracellular)
   Genes: RB2501_01151 or RB2501_06710 or MetaCyc_GH7G_689_MONOMER or MetaCyc_GH7G_2824_MONOMER
   KEGG R05692

15. R02438
   L-rhamnofuranose ⇌ L-rhamnopyranose  (intracellular)
   KEGG R02438

Subsystem: Fructose and mannose metabolism